GCA_000010425.1 (dienerlab/2026_strain_course): oleate beta-oxidation
Organism: an organism or community that the file does not name
33 reactions and 4 genes.

1. Butanoate:CoA ligase (AMP-forming) (rxn00873_c0), EC 6.2.1.2, 6.2.1.3
   ATP + CoA + Butyrate → PPi + H+ + AMP + Butyryl-CoA  (cytosol)
   Genes: AP009256_1_1464 or AP009256_1_747 or AP009256_1_801 or AP009256_1_806

2. Palmitate:CoA ligase (AMP-forming) (rxn00947_c0), EC 6.2.1.2, 6.2.1.3
   ATP + CoA + Palmitate → PPi + H+ + AMP + Palmitoyl-CoA  (cytosol)
   Genes: AP009256_1_1464 or AP009256_1_747 or AP009256_1_801 or AP009256_1_806

3. FACOAL140(ISO) (rxn05247_c0), EC 6.2.1.2, 6.2.1.3
   ATP + CoA + fa1 → PPi + AMP + fa1coa  (cytosol)
   Genes: AP009256_1_1464 or AP009256_1_747 or AP009256_1_801 or AP009256_1_806

4. FACOAL150(anteiso) (rxn05248_c0), EC 6.2.1.2, 6.2.1.3
   ATP + CoA + fa4 → PPi + AMP + fa4coa  (cytosol)
   Genes: AP009256_1_1464 or AP009256_1_747 or AP009256_1_801 or AP009256_1_806

5. FACOAL150(ISO) (rxn05249_c0), EC 6.2.1.2, 6.2.1.3
   ATP + CoA + fa3 → PPi + AMP + fa3coa  (cytosol)
   Genes: AP009256_1_1464 or AP009256_1_747 or AP009256_1_801 or AP009256_1_806

6. FACOAL160(ISO) (rxn05250_c0), EC 6.2.1.2, 6.2.1.3
   ATP + CoA + fa6 → PPi + AMP + fa6coa  (cytosol)
   Genes: AP009256_1_1464 or AP009256_1_747 or AP009256_1_801 or AP009256_1_806

7. FACOAL170(anteiso) (rxn05251_c0), EC 6.2.1.2, 6.2.1.3
   ATP + CoA + fa12 → PPi + AMP + fa12coa  (cytosol)
   Genes: AP009256_1_1464 or AP009256_1_747 or AP009256_1_801 or AP009256_1_806

8. FACOAL170(ISO) (rxn05252_c0), EC 6.2.1.2, 6.2.1.3
   ATP + CoA + fa11 → PPi + AMP + fa11coa  (cytosol)
   Genes: AP009256_1_1464 or AP009256_1_747 or AP009256_1_801 or AP009256_1_806

9. acyl-coenzyme A ligase (rxn05736_c0), EC 6.2.1.2, 6.2.1.3
   ATP + CoA + Myristic acid → PPi + H+ + AMP + Myristoyl-CoA  (cytosol)
   Genes: AP009256_1_1464 or AP009256_1_747 or AP009256_1_801 or AP009256_1_806

10. fatty-acid-CoA ligase (decanoate transport via vectoral Co-A coupling) (rxn08448_c0), EC 6.2.1.2, 6.2.1.3
   ATP [cytosol] + CoA [cytosol] + H+ [extracellular space] + Decanoate [extracellular space] → PPi [cytosol] + 2 H+ [cytosol] + AMP [cytosol] + Decanoyl-CoA [cytosol]
   Genes: AP009256_1_1464 or AP009256_1_747 or AP009256_1_801 or AP009256_1_806

11. fatty-acid-CoA ligase (dodecanoate transport via vectoral Co-A coupling) (rxn08449_c0), EC 6.2.1.2, 6.2.1.3
   ATP [cytosol] + CoA [cytosol] + H+ [extracellular space] + ddca [extracellular space] → PPi [cytosol] + 2 H+ [cytosol] + AMP [cytosol] + Lauroyl-CoA [cytosol]
   Genes: AP009256_1_1464 or AP009256_1_747 or AP009256_1_801 or AP009256_1_806

12. fatty-acid-CoA ligase (tetradecanoate transport via vectoral Co-A coupling) (rxn08450_c0), EC 6.2.1.2, 6.2.1.3
   ATP [cytosol] + CoA [cytosol] + H+ [extracellular space] + Myristic acid [extracellular space] → PPi [cytosol] + 2 H+ [cytosol] + AMP [cytosol] + Myristoyl-CoA [cytosol]
   Genes: AP009256_1_1464 or AP009256_1_747 or AP009256_1_801 or AP009256_1_806

13. fatty-acid-CoA ligase (tetradecenoate transport via vectoral Co-A coupling) (rxn08451_c0), EC 6.2.1.2, 6.2.1.3
   ATP [cytosol] + CoA [cytosol] + H+ [extracellular space] + tetradecenoate [extracellular space] → PPi [cytosol] + H+ [cytosol] + AMP [cytosol] + Tetradecenoyl-CoA [cytosol]
   Genes: AP009256_1_1464 or AP009256_1_747 or AP009256_1_801 or AP009256_1_806

14. fatty-acid-CoA ligase (hexadecanoate transport via vectoral Co-A coupling) (rxn08452_c0), EC 6.2.1.2, 6.2.1.3
   ATP [cytosol] + CoA [cytosol] + H+ [extracellular space] + Palmitate [extracellular space] → PPi [cytosol] + 2 H+ [cytosol] + AMP [cytosol] + Palmitoyl-CoA [cytosol]
   Genes: AP009256_1_1464 or AP009256_1_747 or AP009256_1_801 or AP009256_1_806

15. fatty-acid-CoA ligase (hexadecenoate transport via vectoral Co-A coupling) (rxn08453_c0), EC 6.2.1.2, 6.2.1.3
   ATP [cytosol] + CoA [cytosol] + H+ [extracellular space] + hexadecenoate [extracellular space] → PPi [cytosol] + H+ [cytosol] + AMP [cytosol] + Hexadecenoyl-CoA [cytosol]
   Genes: AP009256_1_1464 or AP009256_1_747 or AP009256_1_801 or AP009256_1_806

16. fatty-acid-CoA ligase (octadecanoate transport via vectoral Co-A coupling) (rxn08454_c0), EC 6.2.1.2, 6.2.1.3
   ATP [cytosol] + CoA [cytosol] + H+ [extracellular space] + ocdca [extracellular space] → PPi [cytosol] + 2 H+ [cytosol] + AMP [cytosol] + strcoa [cytosol]
   Genes: AP009256_1_1464 or AP009256_1_747 or AP009256_1_801 or AP009256_1_806

17. fatty-acid-CoA ligase (octadecenoate transport via vectoral Co-A coupling) (rxn08455_c0), EC 6.2.1.2, 6.2.1.3
   ATP [cytosol] + CoA [cytosol] + H+ [extracellular space] + octadecenoate [extracellular space] → PPi [cytosol] + H+ [cytosol] + AMP [cytosol] + Octadecenoyl-CoA [cytosol]
   Genes: AP009256_1_1464 or AP009256_1_747 or AP009256_1_801 or AP009256_1_806

18. fatty-acid-CoA ligase (hexanoate transport via vectoral Co-A coupling) (rxn08456_c0), EC 6.2.1.2, 6.2.1.3
   ATP [cytosol] + CoA [cytosol] + H+ [extracellular space] + Hexanoate [extracellular space] → PPi [cytosol] + 2 H+ [cytosol] + AMP [cytosol] + Hexanoyl-CoA [cytosol]
   Genes: AP009256_1_1464 or AP009256_1_747 or AP009256_1_801 or AP009256_1_806

19. fatty-acid-CoA ligase (octanoate transport via vectoral Co-A coupling) (rxn08457_c0), EC 6.2.1.2, 6.2.1.3
   ATP [cytosol] + CoA [cytosol] + H+ [extracellular space] + octanoate [extracellular space] → PPi [cytosol] + 2 H+ [cytosol] + AMP [cytosol] + Octanoyl-CoA [cytosol]
   Genes: AP009256_1_1464 or AP009256_1_747 or AP009256_1_801 or AP009256_1_806

20. octanoyl-CoA ligase (rxn09444_c0), EC 6.2.1.2, 6.2.1.3
   ATP + CoA + octanoate → PPi + H+ + AMP + Octanoyl-CoA  (cytosol)
   Genes: AP009256_1_1464 or AP009256_1_747 or AP009256_1_801 or AP009256_1_806

21. fatty-acid--CoA ligase (octadecynoate) (rxn09447_c0), EC 6.2.1.2, 6.2.1.3
   ATP + CoA + octadecynoate → PPi + AMP + Octadecynoyl-CoA  (cytosol)
   Genes: AP009256_1_1464 or AP009256_1_747 or AP009256_1_801 or AP009256_1_806

22. acyl-coenzyme A ligase (rxn09449_c0), EC 6.2.1.2, 6.2.1.3
   ATP + CoA + ocdca → PPi + H+ + AMP + strcoa  (cytosol)
   Genes: AP009256_1_1464 or AP009256_1_747 or AP009256_1_801 or AP009256_1_806

23. acyl-coenzyme A ligase (rxn09452_c0), EC 6.2.1.2, 6.2.1.3
   ATP + CoA + ddca → PPi + H+ + AMP + Lauroyl-CoA  (cytosol)
   Genes: AP009256_1_1464 or AP009256_1_747 or AP009256_1_801 or AP009256_1_806

24. fatty-acid--CoA ligase (decanoate), peroxisomal (rxn09453_c0), EC 6.2.1.2, 6.2.1.3
   ATP + CoA + Decanoate → PPi + H+ + AMP + Decanoyl-CoA  (cytosol)
   Genes: AP009256_1_1464 or AP009256_1_747 or AP009256_1_801 or AP009256_1_806

25. fatty-acid--CoA ligase (Iso-C16:1) (rxn10019_c0), EC 6.2.1.2, 6.2.1.3
   ATP + CoA + Fatty acid (Iso-C16:1) ⇌ PPi + H+ + AMP + Iso-C16:1 CoA  (cytosol)
   Genes: AP009256_1_1464 or AP009256_1_747 or AP009256_1_801 or AP009256_1_806

26. fatty-acid--CoA ligase (anteiso-C17:1) (rxn10020_c0), EC 6.2.1.2, 6.2.1.3
   ATP + CoA + Fatty acid (Anteiso-C17:1) ⇌ PPi + H+ + AMP + Anteiso-C17:1 CoA  (cytosol)
   Genes: AP009256_1_1464 or AP009256_1_747 or AP009256_1_801 or AP009256_1_806

27. fatty-acid--CoA ligase (Iso-C17:1) (rxn10021_c0), EC 6.2.1.2, 6.2.1.3
   ATP + CoA + Fatty acid (Iso-C17:1) ⇌ PPi + H+ + AMP + Iso-C17:1 CoA  (cytosol)
   Genes: AP009256_1_1464 or AP009256_1_747 or AP009256_1_801 or AP009256_1_806

28. fatty-acid--CoA ligase (Iso-C14:0) (rxn10404_c0), EC 6.2.1.2, 6.2.1.3
   ATP + CoA + fa1 → PPi + AMP + Iso-C14:0 CoA  (cytosol)
   Genes: AP009256_1_1464 or AP009256_1_747 or AP009256_1_801 or AP009256_1_806

29. fatty-acid--CoA ligase (anteiso-C15:0) (rxn10405_c0), EC 6.2.1.2, 6.2.1.3
   ATP + CoA + fa4 → PPi + AMP + Anteiso-C15:0 CoA  (cytosol)
   Genes: AP009256_1_1464 or AP009256_1_747 or AP009256_1_801 or AP009256_1_806

30. fatty-acid--CoA ligase (Iso-C15:0) (rxn10406_c0), EC 6.2.1.2, 6.2.1.3
   ATP + CoA + fa3 → PPi + AMP + Iso-C15:0 CoA  (cytosol)
   Genes: AP009256_1_1464 or AP009256_1_747 or AP009256_1_801 or AP009256_1_806

31. fatty-acid--CoA ligase (Iso-C16:0) (rxn10407_c0), EC 6.2.1.2, 6.2.1.3
   ATP + CoA + fa6 → PPi + AMP + Iso-C16:0 CoA  (cytosol)
   Genes: AP009256_1_1464 or AP009256_1_747 or AP009256_1_801 or AP009256_1_806

32. fatty-acid--CoA ligase (Iso-C17:0) (rxn10409_c0), EC 6.2.1.2, 6.2.1.3
   ATP + CoA + fa11 → PPi + AMP + Iso-C17:0 CoA  (cytosol)
   Genes: AP009256_1_1464 or AP009256_1_747 or AP009256_1_801 or AP009256_1_806

33. acyl coa transferase (c18:1(c9)) (rxn12282_c0), EC 6.2.1.2, 6.2.1.3
   ATP + CoA + Oleate → PPi + H+ + AMP + cis-octadec-9-enoyl-coa  (cytosol)
   Genes: AP009256_1_1464 or AP009256_1_747 or AP009256_1_801 or AP009256_1_806

Genes: AP009256_1_1464, AP009256_1_747, AP009256_1_801, AP009256_1_806